A KEGG organism pathway
Organism: Staphylococcus aureus subsp. aureus VC40 (Prokaryotes > Bacteria > Bacilli > Staphylococcus)
Genes are placed on KEGG's reference pathway by orthology. The organism may not use every step.

[Reactions]
Anthraniloyl-CoA => 2-Methylquinolin-4-ol. Anthraniloyl-CoA + 2 Malonyl-CoA <=> 2-Methylquinolin-4-ol + 3 CO2 + 3 CoA (R12049, EC 2.3.1.-). Catalysed by acyl carrier protein: acpP (SAVC_05325).
O-Phospho-L-serine => N-[(2S)-2-Amino-2-carboxyethyl]-L-glutamate. O-Phospho-L-serine + L-Glutamate <=> N-[(2S)-2-Amino-2-carboxyethyl]-L-glutamate + Orthophosphate (R11705, EC 2.5.1.140). Catalysed by N-(2-amino-2-carboxyethyl)-L-glutamate synthase: SAVC_00320.
N-[(2S)-2-Amino-2-carboxyethyl]-L-glutamate => L-2,3-Diaminopropanoate. N-[(2S)-2-Amino-2-carboxyethyl]-L-glutamate + NAD+ + H2O <=> 2-Oxoglutarate + L-2,3-Diaminopropanoate + NADH + H+ (R11655, EC 1.5.1.51). Catalysed by N-[(2S)-2-amino-2-carboxyethyl]-L-glutamate dehydrogenase: SAVC_00325.

The pathway described above: Biosynthesis of various antibiotics - Staphylococcus aureus subsp. aureus VC40
KEGG pathway suv00998
Class: Metabolism > Biosynthesis of other secondary metabolites
